FigS1_workspace (cristalzucsd/Achromobacter_xylosoxidans): Citric Acid Cycle
Organism: Achromobacter
11 reactions and 24 genes.

1. Fumarate reductase, EC 1.3.99.1
   Fumarate + 2-Demethylmenaquinol 8 => 2-Demethylmenaquinone 8 + Succinate  (cytosol)
   Genes: 222.273.peg.569 or 222.273.peg.5622 or 222.273.peg.5623

2. Succinyl-CoA synthetase (ADP-forming), EC 6.2.1.5
   ATP + Succinate + CoA <=> ADP + Phosphate + Succinyl-CoA  (cytosol)
   Genes: 222.273.peg.1710 and 222.273.peg.1711

3. Fumarase, EC 4.2.1.2
   Fumarate + H2O <=> L-Malate  (cytosol)
   Genes: 222.273.peg.967 or 222.273.peg.967 or 222.273.peg.967

4. Malate dehydrogenase, EC 1.1.1.299, 1.1.1.37
   NAD+ + L-Malate <=> H+ + Oxaloacetate + NADH  (cytosol)
   Genes: 222.273.peg.503 or 222.273.peg.1480 or 222.273.peg.2039 or 222.273.peg.4000

5. Citrate synthase, EC 2.3.3.1, 2.3.3.16, 2.3.3.3
   Acetyl-CoA + H2O + Oxaloacetate => H+ + Citrate + CoA  (cytosol)
   Genes: 222.273.peg.1487

6. Aconitase (half-reaction A, Citrate hydro-lyase), EC 4.2.1.3
   Citrate <=> H2O + Cis-Aconitate  (cytosol)
   Genes: 222.273.peg.4299 or 222.273.peg.4738 or 222.273.peg.5110

7. Aconitase (half-reaction B, Isocitrate hydro-lyase), EC 4.2.1.3
   H2O + Cis-Aconitate <=> Isocitrate  (cytosol)
   Genes: 222.273.peg.4299 or 222.273.peg.4738 or 222.273.peg.5110

8. Isocitrate dehydrogenase (NADP), EC 1.1.1.42
   NADP+ + Isocitrate <=> 2-Oxoglutarate + NADPH + CO2  (cytosol)
   Genes: 222.273.peg.2894 or 222.273.peg.1170

9. 2-Oxogluterate dehydrogenase, EC 1.2.1.52, 1.2.4.2, 1.8.1.4
   2-Oxoglutarate + NAD+ + CoA => NADH + CO2 + Succinyl-CoA  (cytosol)
   Genes: 222.273.peg.1498 or 222.273.peg.1499 or (222.273.peg.1500 and 222.273.peg.2499 and 222.273.peg.2557 and 222.273.peg.3266 and 222.273.peg.5587)

10. Malate dehydrogenase (ubiquinone 8 as acceptor)
   L-Malate + Ubiquinone-8 => Ubiquinol-8 + Oxaloacetate  (cytosol)
   Genes: 222.273.peg.2997

11. Malate oxidase, EC 1.1.5.4
   O2 + L-Malate => Hydrogen peroxide + Oxaloacetate  (cytosol)
   Genes: 222.273.peg.2997